# Cardiolipin Biosynthesis CL(14:0/14:1(11Z)/20:1(11Z)/24:1(9Z)) (PW008455)

Organism: Saccharomyces cerevisiae S288C
Source: YMDB

## Proteins
Probable 1-acyl-sn-glycerol-3-phosphate acyltransferase (SLC1, YDL052C, P33333); Glycerol-3-phosphate O-acyltransferase 1 (GPT1, YBL011W, P32784); Glycerol-3-phosphate O-acyltransferase 2 (GPT2, YKR067W, P36148); Lysophospholipid acyltransferase (ALE1, YOR175C, Q08548); CDP-diacylglycerol--glycerol-3-phosphate 3-phosphatidyltransferase (PGS1, YCL004W, P25578); Phosphatidate cytidylyltransferase (CDS1, YBR029C, P38221); Cardiolipin synthase (CRD1, YDL142C, Q07560); Lipase 5 (TGL5, YOR081C, Q12043); Lipase 4 (TGL4, YKR089C, P36165); Phosphatidylglycerophosphatase GEP4, mitochondrial (GEP4, YHR100C, P38812); Taz1p (N1NWI7); Cld1p (N1P9W4); Mitochondrial distribution and morphology protein 35 (MDM35, YKL053C-A, O60200); Mitochondrial distribution and morphology protein 10 (MDM10, YAL010C, P18409); Maintenance of mitochondrial morphology protein 1 (MMM1, YLL006W, P41800); Mitochondrial distribution and morphology protein 34 (MDM34, YGL219C, P53083); Phosphatidate cytidylyltransferase, mitochondrial (TAM41, YGR046W, P53230); Protein UPS1, mitochondrial (UPS1, YLR193C, Q05776); Lysophosphatidic acid:oleoyl-CoA acyltransferase 1 (LOA1, YPR139C, Q06508); Mitochondrial distribution and morphology protein 12 (MDM12, YOL009C, Q92328)

## Metabolites
Coenzyme A; Glycerol 3-phosphate; Pyrophosphate; LPA(16:0/0:0); Cytidine triphosphate; Palmityl-CoA; Dihydroxyacetone phosphate; Cytidine monophosphate; NADPH; NADP; hexadec-2-enoyl-CoA; palmitoyl-CoA; hydron; water; phosphate; PA(16:0/16:1(9Z)); CL(14:0/14:1(11Z)/20:1(11Z)/24:1(9Z)); 1-MLCL(0:0/16:0/16:0/16:0); 2-MLCL(16:0/16:0/16:0/0:0); CDP-DG(14:0/14:1(11Z)); CDP-DG(20:1(11Z)/24:1(9Z)); PA(14:0/14:1(11Z)); PGP(16:0/16:0); PG(16:0/16:0); Glycerone phosphate

## Reactions of these enzymes among the pathway's metabolites
1. PA(14:0/14:1(11Z)) + Hydrogen Ion + Cytidine triphosphate => Pyrophosphate + CDP-DG(14:0/14:1(11Z)); enzyme: Phosphatidate cytidylyltransferase (CDS1), Phosphatidate cytidylyltransferase, mitochondrial (TAM41)
2. CDP-DG(14:0/14:1(11Z)) + Glycerol 3-phosphate => PGP(16:0/16:0) + Hydrogen Ion + Cytidine monophosphate; enzyme: CDP-diacylglycerol--glycerol-3-phosphate 3-phosphatidyltransferase (PGS1)
3. PGP(16:0/16:0) + water => phosphate + PG(16:0/16:0); enzyme: Phosphatidylglycerophosphatase GEP4, mitochondrial (GEP4)
4. PG(16:0/16:0) + CDP-DG(20:1(11Z)/24:1(9Z)) => Cytidine monophosphate + Hydrogen Ion + CL(14:0/14:1(11Z)/20:1(11Z)/24:1(9Z)); enzyme: Cardiolipin synthase (CRD1)
5. CL(14:0/14:1(11Z)/20:1(11Z)/24:1(9Z)) => 1-MLCL(0:0/16:0/16:0/16:0); enzyme: Cld1p (N1P9W4)
6. 2-MLCL(16:0/16:0/16:0/0:0) => CL(14:0/14:1(11Z)/20:1(11Z)/24:1(9Z)); enzyme: Taz1p (N1NWI7)